ModelinRefCondition_glu5sa_c (bgoli/cbmpy-dev): Lipopolysaccharide Biosynthesis / Recycling
Organism: an organism or community that the file does not name
5 reactions.
The model file names no subsystems; reactions are grouped by the subsystem or pathway that their identifiers have in BiGG, VMH, KEGG or MetaCyc, so a group may be only a fragment of its pathway.

1. UDP-N-acetylglucosamine acyltransferase, EC 2.3.1.129
   (R)-3-Hydroxytetradecanoyl-[acyl-carrier protein] + UDP-N-acetyl-D-glucosamine <-> acyl carrier protein + UDP-3-O-(3-hydroxytetradecanoyl)-N-acetylglucosamine  (cytosol)

2. UDP-3-O-acetylglucosamine deacetylase, EC 3.5.1.108
   H2O + UDP-3-O-(3-hydroxytetradecanoyl)-N-acetylglucosamine -> Acetate + UDP-3-O-(3-hydroxytetradecanoyl)-D-glucosamine  (cytosol)

3. UDP-3-O-(3-hydroxymyristoyl)glucosamine acyltransferase, EC 2.3.1.191
   (R)-3-Hydroxytetradecanoyl-[acyl-carrier protein] + UDP-3-O-(3-hydroxytetradecanoyl)-D-glucosamine -> H+ + acyl carrier protein + UDP-2,3-bis(3-hydroxytetradecanoyl)glucosamine  (cytosol)

4. UDP-sugar hydrolase, EC 3.6.1.54
   H2O + UDP-2,3-bis(3-hydroxytetradecanoyl)glucosamine -> 2 H+ + 2,3-Bis(3-hydroxytetradecanoyl)-beta-D-glucosaminyl 1-phosphate + UMP  (cytosol)

5. Lipid A disaccaride synthase, EC 2.4.1.182
   2,3-Bis(3-hydroxytetradecanoyl)-beta-D-glucosaminyl 1-phosphate + UDP-2,3-bis(3-hydroxytetradecanoyl)glucosamine -> H+ + UDP + Lipid A Disaccharide  (cytosol)